One subsystem of EMBL GEMs Oxalobacter formigenes HOxBLS, a genome-scale metabolic model of Oxalobacter formigenes HOxBLS: 5 reactions and 4 genes.
The model file names no subsystems; reactions are grouped by the subsystem or pathway that their identifiers have in BiGG, VMH, KEGG or MetaCyc, so a group may be only a fragment of its pathway.

1. Malate synthase, EC 2.3.3.9
   Acetyl-CoA + Glyoxylate + H2O -> CoA + H+ + L-Malate  (cytosol)
   Genes: WP_005877857.1

2. Malic enzyme (NADP), EC 1.1.1.40
   L-Malate + NADP+ -> CO2 + NADPH + Pyruvate  (cytosol)
   Genes: WP_005878467.1

3. Inorganic diphosphatase, EC 3.6.1.1
   H2O + Diphosphate -> H+ + 2 Phosphate  (cytosol)
   Genes: WP_005875639.1

4. Inorganic triphosphatase, EC 3.6.1.25
   H2O + Inorganic triphosphate -> H+ + Phosphate + Diphosphate  (cytosol)
   Genes: WP_005875639.1

5. Phosphoenolpyruvate carboxylase, EC 4.1.1.31
   CO2 + H2O + Phosphoenolpyruvate -> H+ + Oxaloacetate + Phosphate  (cytosol)
   Genes: WP_005875646.1

Subsystem: Anaplerotic Reactions